One subsystem of GCA_900106755.1 (dienerlab/2026_strain_course), a genome-scale metabolic model of an organism or community that the file does not name: 3 reactions and 1 gene.

1. UDP-N-acetyl-D-glucosamine 2-epimerase, EC 5.1.3.14
   H2O + UDP-N-acetylglucosamine => UDP + N-Acetyl-D-mannosamine  (cytosol)

2. UDP-N-acetyl-D-glucosamine 2-epimerase, EC 5.1.3.14
   UDP-N-acetylglucosamine <=> UDP-N-acetyl-D-mannosamine  (cytosol)
   Genes: FNNN01000017_1_101

3. N-acetyl-D-mannosamine N-acetylmannosaminohydrolase, EC 5.1.3.14
   H2O + UDP-N-acetyl-D-mannosamine => UDP + N-Acetyl-D-mannosamine  (cytosol)
   Genes: FNNN01000017_1_101

Subsystem: Escherichia coli serotype O:85/Salmonella enterica serotype O:17 O antigen biosynthesis